akk_GCF_000020225.1 (Zhangjyfree/fast-mic-manuscript): pyruvate fermentation to isobutanol (engineered)
Organism: an organism or community that the file does not name
19 reactions and 7 genes.

1. Glycerol:NAD+ oxidoreductase (rxn00763_c0), EC 1.1.1.21
   NAD + Glycerol <=> H+ + NADH + D-Glyceraldehyde  (cytosol)
   Genes: NC_010655_1_1529 or NC_010655_1_1785 or NC_010655_1_1809

2. (R)-2,3-Dihydroxy-3-methylbutanoate:NADP+ oxidoreductase (isomerizing) (rxn15466_c0), EC 1.1.1.86
   NADP + (2R)-2,3-dihydroxy-3-methylbutanoate <=> H+ + NADPH + (2S)-2-hydroxy-2-methyl-3-oxobutanoate  (cytosol)
   Genes: NC_010655_1_1180

3. (S)-2-Acetolactate pyruvate-lyase (carboxylating) (rxn15491_c0), EC 2.2.1.6
   TPP + (2S)-2-hydroxy-2-methyl-3-oxobutanoate <=> Pyruvate + 2-Hydroxyethyl-ThPP  (cytosol)
   Genes: NC_010655_1_1653

4. pyruvate:pyruvate acetaldehydetransferase (decarboxylating) (rxn00003_c0), EC 2.2.1.6
   H+ + 2 Pyruvate => CO2 + ALCTT  (cytosol)
   Genes: NC_010655_1_1653

5. 2-Acetolactate pyruvate-lyase (carboxylating) (rxn02185_c0), EC 2.2.1.6
   ALCTT + TPP <=> Pyruvate + 2-Hydroxyethyl-ThPP  (cytosol)
   Genes: NC_010655_1_1653

6. pyruvate:thiamin diphosphate acetaldehydetransferase (decarboxylating) (rxn00011_c0), EC 2.2.1.6
   H+ + Pyruvate + TPP => CO2 + 2-Hydroxyethyl-ThPP  (cytosol)
   Genes: NC_010655_1_1653 and NC_010655_1_889

7. (S)-2-Aceto-2-hydroxybutanoate pyruvate-lyase (carboxylating) (rxn03194_c0), EC 2.2.1.6
   2-Hydroxyethyl-ThPP + 2-Oxobutyrate <=> TPP + 2-Aceto-2-hydroxybutanoate  (cytosol)
   Genes: NC_010655_1_1653

8. (S)-2-Aceto-2-hydroxybutanoate:NADP+ oxidoreductase (isomerizing) (rxn03436_c0), EC 1.1.1.86
   2-Aceto-2-hydroxybutanoate <=> (R)-3-Hydroxy-3-methyl-2-oxopentanoate  (cytosol)
   Genes: NC_010655_1_1180

9. (R)-2,3-Dihydroxy-3-methylpentanoate:NADP+ oxidoreductase (isomerizing) (rxn03435_c0), EC 1.1.1.86
   NADP + 2,3-Dihydroxy-3-methylvalerate <=> H+ + NADPH + (R)-3-Hydroxy-3-methyl-2-oxopentanoate  (cytosol)
   Genes: NC_010655_1_1180

10. ketol-acid reductoisomerase (2-Acetolactate) (rxn08764_c0), EC 1.1.1.86
   H+ + NADPH + 2-Aceto-2-hydroxybutanoate <=> NADP + 2,3-Dihydroxy-3-methylvalerate  (cytosol)
   Genes: NC_010655_1_1180

11. (R)-2,3-Dihydroxy-3-methylpentanoate hydro-lyase (rxn03437_c0), EC 4.2.1.9
   2,3-Dihydroxy-3-methylvalerate => H2O + 3MOP  (cytosol)
   Genes: NC_010655_1_1115

12. dihydroxy-acid dehydratase (2,3-dihydroxy-3-methylpentanoate) (rxn09889_c0), EC 4.2.1.9
   2,3-Dihydroxy-3-methylvalerate => H2O + (R)-2-Oxo-3-methylpentanoate  (cytosol)
   Genes: NC_010655_1_1115

13. pyruvate:2-oxobutanoate acetaldehydetransferase (decarboxylating) (rxn08043_c0), EC 2.2.1.6
   H+ + Pyruvate + 2-Oxobutyrate => CO2 + 2-Aceto-2-hydroxybutanoate  (cytosol)
   Genes: NC_010655_1_1653

14. pyruvate:pyruvate acetaldehydetransferase (decarboxylating) (rxn15021_c0), EC 2.2.1.6
   H+ + 2 Pyruvate => CO2 + (2S)-2-hydroxy-2-methyl-3-oxobutanoate  (cytosol)
   Genes: NC_010655_1_1653

15. (S)-2-Acetolactate methylmutase (rxn15511_c0), EC 1.1.1.86
   (2S)-2-hydroxy-2-methyl-3-oxobutanoate <=> 2-Oxo-3-hydroxyisovalerate  (cytosol)
   Genes: NC_010655_1_1180

16. (R)-2,3-Dihydroxy-3-methylbutanoate:NADP+ oxidoreductase (isomerizing) (rxn03068_c0), EC 1.1.1.86
   NADP + 2,3-Dihydroxy-isovalerate <=> H+ + NADPH + 2-Oxo-3-hydroxyisovalerate  (cytosol)
   Genes: NC_010655_1_1180

17. 2,3-Dihydroxy-3-methylbutanoate:NADP+ oxidoreductase (isomerizing) (rxn02186_c0), EC 1.1.1.86
   H+ + ALCTT + NADPH => NADP + 2,3-Dihydroxy-isovalerate  (cytosol)
   Genes: NC_010655_1_1180

18. 2,3-Dihydroxy-3-methylbutanoate hydro-lyase (rxn00898_c0), EC 4.2.1.9
   2,3-Dihydroxy-isovalerate => H2O + 3-Methyl-2-oxobutanoate  (cytosol)
   Genes: NC_010655_1_1115

19. (R)-2,3-Dihydroxy-3-methylbutanoate hydro-lyase (rxn15467_c0), EC 4.2.1.9
   (2R)-2,3-dihydroxy-3-methylbutanoate => H2O + 3-Methyl-2-oxobutanoate  (cytosol)
   Genes: NC_010655_1_1115